AGORA2 Bacillus cereus VD131: NAD metabolism
Organism: Bacillus cereus VD131
18 reactions and 30 genes.

reaction | equation | compartment | EC | gene rule | PMID
L-aspartate oxidase | L-aspartate + H2O + O2 => Hydrogen peroxide + Ammonium + Oxaloacetate | cytosol | 1.4.3.16 | IIS_RS27995 or WP_001138523.1 | -
L-aspartate oxidase | L-aspartate + Fumarate => H+ + Iminoaspartate + Succinate | cytosol | 1.4.3.16 | - | -
quinolinate synthase | Dihydroxyacetone phosphate + Iminoaspartate => 2 H2O + phosphate + quinolinate(2-) | cytosol | 4.1.99.- | 1053232.3.4703.peg | -
Nicotinate-Nucleotide Diphosphorylase (Carboxylating) | 2 H+ + 5-Phospho-alpha-D-ribose 1-diphosphate + quinolinate(2-) => CO2 + Nicotinate D-ribonucleotide + Diphosphate | cytosol | 2.4.2.19 | 1053232.3.4704.peg | -
Nicotinate-Nucleotide Adenylyltransferase | ATP + H+ + Nicotinate D-ribonucleotide => Deamino-NAD+ + Diphosphate | cytosol | 2.7.7.1, 2.7.7.18 | 1053232.3.4605_4.peg | -
NAD synthase (nh3) | ATP + Deamino-NAD+ + Ammonium => AMP + H+ + NAD+ + Diphosphate | cytosol | 6.3.1.5, 6.3.5.1 | 1053232.3.2152.peg | -
Nicotinate-nucleotide dimethylbenzimidazole phosphoribosyltransferase | 5,6-Dimethylbenzimidazole + Nicotinate D-ribonucleotide => N1-(5-Phospho-alpha-D-ribosyl)-5,6-dimethylbenzimidazole + H+ + Nicotinate | cytosol | 2.4.2.21 | - | -
NAPRTase | H+ + Nicotinate + 5-Phospho-alpha-D-ribose 1-diphosphate => Nicotinate D-ribonucleotide + Diphosphate | cytosol | 2.4.2.11 | WP_000658377.1 or WP_016107507.1 or IIS_RS29330 or IIS_RS07800 | -
Nicotinate D-Ribonucleotide Phosphohydrolase | H2O + Nicotinate D-ribonucleotide => Nicotinate D-ribonucleoside + phosphate | cytosol | 3.1.3.-, 3.1.3.5 | IIS_RS26240 or IIS_RS21125 | -
nucleotide phosphatase | H+ + Nicotinate + alpha-D-Ribose 1-phosphate <=> Nicotinate D-ribonucleoside + phosphate | cytosol | 2.4.2.1 | (IIS_RS26170 or IIS_RS02515 or IIS_RS13260) or (WP_001078444.1 or WP_000110704.1) | -
Nicotinamide-D-Ribonucleotide Amidohydrolase | H2O + NMN <=> Ammonium + Nicotinate D-ribonucleotide | cytosol | 3.5.1.42 | WP_016108558.1 or WP_016108681.1 or IIS_RS20770 or IIS_RS21810 or WP_016108806.1 or IIS_RS19350 | -
L-aspartate oxidase | L-aspartate + O2 => Hydrogen peroxide + H+ + Iminoaspartate | cytosol | 1.4.3.16 | 1053232.3.4705.peg | -
NAD Kinase | ATP + NAD+ => ADP + H+ + NADP+ | cytosol | 2.7.1.23 | WP_000673191.1 or IIS_RS11925 | -
NAD kinase (dTTP) | dTTP + NAD+ => dTDP + H+ + NADP+ | cytosol | 2.7.1.23 | IIS_RS11925 or WP_000673191.1 | -
nicotinamide-nucleotide adenylyltransferase | ATP + H+ + NMN => NAD+ + Diphosphate | cytosol | 2.7.7.1, 2.7.7.18 | IIS_RS27175 or IIS_RS27495 | -
NMN phosphatase | ADP + H+ + NMN => ATP + N-Ribosylnicotinamide | cytosol | 3.1.3.2 | IIS_RS24740 | -
Purine-Nucleoside Phosphorylase | phosphate + N-Ribosylnicotinamide <=> H+ + Nicotinamide + alpha-D-Ribose 1-phosphate | cytosol | 2.4.2.-, 2.4.2.1 | (IIS_RS26170 or IIS_RS02515 or IIS_RS13260) or IIS_RS26170 or (WP_000110704.1 or WP_001078444.1) | -
nicotinamidase | H2O + Nicotinamide => Nicotinate + Ammonium | cytosol | 3.5.1.19 | IIS_RS16875 | -

Genes: IIS_RS27995, WP_001138523.1, 1053232.3.4705.peg, WP_000673191.1, IIS_RS11925, 1053232.3.2152.peg, WP_000658377.1, WP_016107507.1, IIS_RS29330, IIS_RS07800, IIS_RS27175, IIS_RS27495, IIS_RS24740, IIS_RS16875, 1053232.3.4605_4.peg, 1053232.3.4704.peg, IIS_RS26170, IIS_RS02515, IIS_RS13260, WP_001078444.1, WP_000110704.1, IIS_RS26240, IIS_RS21125, 1053232.3.4703.peg, WP_016108558.1, WP_016108681.1, IIS_RS20770, IIS_RS21810, WP_016108806.1, IIS_RS19350